A KEGG organism pathway
Organism: Vibrio lentus (Prokaryotes > Bacteria > other Gammaproteobacteria > Vibrio) (part 1 of 2)
Genes are placed on KEGG's reference pathway by orthology. The organism may not use every step.

[Reaction sequence 1]
Step 1: beta-D-Glucose 6-phosphate <=> D-Glucono-1,5-lactone 6-phosphate. beta-D-Glucose 6-phosphate + NADP+ <=> D-Glucono-1,5-lactone 6-phosphate + NADPH + H+ (R02736, EC 1.1.1.363, 1.1.1.49). Catalysed by glucose-6-phosphate 1-dehydrogenase: zwf (ISX51_08360). Alternatively: beta-D-Glucose 6-phosphate + NAD+ <=> D-Glucono-1,5-lactone 6-phosphate + NADH + H+ (R10907, EC 1.1.1.363). Catalysed by glucose-6-phosphate 1-dehydrogenase: zwf.
Step 2: D-Glucono-1,5-lactone 6-phosphate <=> 6-Phospho-D-gluconate. D-Glucono-1,5-lactone 6-phosphate + H2O <=> 6-Phospho-D-gluconate (R02035, EC 3.1.1.31). Catalysed by 6-phosphogluconolactonase: pgl (ISX51_08365).
Step 3: 6-Phospho-D-gluconate <=> D-Ribulose 5-phosphate. 6-Phospho-D-gluconate + NADP+ <=> D-Ribulose 5-phosphate + CO2 + NADPH + H+ (R01528, EC 1.1.1.44). Catalysed by 6-phosphogluconate dehydrogenase: gnd (ISX51_08370). Alternatively: 6-Phospho-D-gluconate + NAD+ <=> D-Ribulose 5-phosphate + CO2 + NADH + H+ (R10221, EC 1.1.1.343). Catalysed by 6-phosphogluconate dehydrogenase: gnd.
Step 4: D-Ribulose 5-phosphate <=> D-Xylulose 5-phosphate (R01529, EC 5.1.3.1). Catalysed by ribulose-phosphate 3-epimerase: rpe (ISX51_02575), rpe (ISX51_21885).
Step 5: From the product of step 3: D-Ribulose 5-phosphate <=> D-Ribose 5-phosphate. D-Ribose 5-phosphate <=> D-Ribulose 5-phosphate (R01056, EC 5.3.1.6). Catalysed by ribose 5-phosphate isomerase A: rpiA (ISX51_03670).
Step 6: D-Ribose 5-phosphate + D-Xylulose 5-phosphate <=> Sedoheptulose 7-phosphate + D-Glyceraldehyde 3-phosphate. Sedoheptulose 7-phosphate + D-Glyceraldehyde 3-phosphate <=> D-Ribose 5-phosphate + D-Xylulose 5-phosphate (R01641, EC 2.2.1.1). Catalysed by transketolase: tkt (ISX51_03615), tkt (ISX51_17640).
Step 7: Sedoheptulose 7-phosphate + D-Glyceraldehyde 3-phosphate <=> D-Erythrose 4-phosphate + D-Fructose 6-phosphate (R08575, EC 2.2.1.2). Catalysed by transaldolase: tal (ISX51_17645).
Step 8: D-Erythrose 4-phosphate + D-Xylulose 5-phosphate <=> D-Fructose 6-phosphate + D-Glyceraldehyde 3-phosphate. D-Fructose 6-phosphate + D-Glyceraldehyde 3-phosphate <=> D-Erythrose 4-phosphate + D-Xylulose 5-phosphate (R01067, EC 2.2.1.1). Catalysed by transketolase: tkt.
Step 9: D-Fructose 6-phosphate <=> alpha-D-Glucose 6-phosphate. alpha-D-Glucose 6-phosphate <=> D-Fructose 6-phosphate (R13199, EC 5.3.1.9). Catalysed by glucose-6-phosphate isomerase: pgi (ISX51_00055).
Step 10: alpha-D-Glucose 6-phosphate <=> beta-D-Glucose 6-phosphate (R02739, EC 5.1.3.15, 5.3.1.9). Catalysed by glucose-6-phosphate 1-epimerase: ISX51_06020; glucose-6-phosphate isomerase: pgi.

[Reaction sequence 2]
Step 1: Oxaloacetate + Propanoyl-CoA <=> 2-Methylcitrate. 2-Methylcitrate + CoA <=> Propanoyl-CoA + Oxaloacetate + H2O (R00931, EC 2.3.3.5). Catalysed by 2-methylcitrate synthase: prpC (ISX51_08545).
Step 2: 2-Methylcitrate <=> 2-Methyl-trans-aconitate. 2-Methylcitrate <=> 2-Methyl-trans-aconitate + H2O (R11263, EC 4.2.1.117). Catalysed by 2-methylcitrate dehydratase (2-methyl-trans-aconitate forming): acnD (ISX51_08550).
Step 3: 2-Methyl-trans-aconitate <=> (Z)-But-2-ene-1,2,3-tricarboxylate (R11264, EC 5.3.3.-). Catalysed by 2-methylaconitate isomerase: prpF (ISX51_08555).
Step 4: (Z)-But-2-ene-1,2,3-tricarboxylate <=> (2S,3R)-3-Hydroxybutane-1,2,3-tricarboxylate. (2S,3R)-3-Hydroxybutane-1,2,3-tricarboxylate <=> (Z)-But-2-ene-1,2,3-tricarboxylate + H2O (R04425, EC 4.2.1.99). Catalysed by aconitate hydratase 2 / 2-methylisocitrate dehydratase: acnB (ISX51_04185).
Step 5: (2S,3R)-3-Hydroxybutane-1,2,3-tricarboxylate <=> Succinate. (2S,3R)-3-Hydroxybutane-1,2,3-tricarboxylate <=> Pyruvate + Succinate (R00409, EC 4.1.3.30). Catalysed by isocitrate/methylisocitrate lyase: ISX51_16680; methylisocitrate lyase: prpB (ISX51_08540).
Step 6: Succinate <=> Fumarate. Quinone + Succinate <=> Hydroquinone + Fumarate (R02164, EC 1.3.5.1). Catalysed by succinate dehydrogenase flavoprotein subunit: sdhA (ISX51_05675); succinate dehydrogenase iron-sulfur subunit: ISX51_05680; succinate dehydrogenase cytochrome b subunit: sdhC (ISX51_05665); succinate dehydrogenase membrane anchor subunit: sdhD (ISX51_05670); succinate dehydrogenase flavoprotein subunit: frdA (ISX51_00285); succinate dehydrogenase iron-sulfur subunit: ISX51_00290; succinate dehydrogenase subunit C: frdC (ISX51_00295); succinate dehydrogenase subunit D: frdD (ISX51_00300).
Step 7: Fumarate <=> (S)-Malate. (S)-Malate <=> Fumarate + H2O (R01082, EC 4.2.1.2). Catalysed by fumarate hydratase, class I: ISX51_13415; fumarate hydratase, class II: ISX51_02915.
Step 8: (S)-Malate <=> Oxaloacetate. (S)-Malate + NAD+ <=> Oxaloacetate + NADH + H+ (R00342, EC 1.1.1.37). Catalysed by malate dehydrogenase: mdh (ISX51_08850).

[Reaction sequence 3]
Step 1: Ascorbate <=> L-Ascorbate 6-phosphate. Protein N(pi)-phospho-L-histidine + Ascorbate <=> Protein histidine + L-Ascorbate 6-phosphate (R07671, EC 2.7.1.194). Catalysed by ascorbate PTS system EIIA or EIIAB component: ISX51_20995, ISX51_21920; ascorbate PTS system EIIB component: ISX51_20985, ISX51_21925; ascorbate PTS system EIIC component: ISX51_20990.
Step 2: L-Ascorbate 6-phosphate <=> 3-Dehydro-L-gulonate 6-phosphate. L-Ascorbate 6-phosphate + H2O <=> 3-Dehydro-L-gulonate 6-phosphate (R07677, EC 3.1.1.-). Catalysed by L-ascorbate 6-phosphate lactonase: ulaG (ISX51_21935).
Step 3: 3-Dehydro-L-gulonate 6-phosphate <=> L-Xylulose 5-phosphate. 3-Dehydro-L-gulonate 6-phosphate + H+ <=> L-Xylulose 5-phosphate + CO2 (R07125, EC 4.1.1.85). Catalysed by 3-dehydro-L-gulonate-6-phosphate decarboxylase: ISX51_21855, ISX51_21905.
Step 4: L-Xylulose 5-phosphate <=> L-Ribulose 5-phosphate. L-Ribulose 5-phosphate <=> L-Xylulose 5-phosphate (R03244, EC 5.1.3.22). Catalysed by L-ribulose-5-phosphate 3-epimerase: ISX51_21865, ISX51_21900.
Step 5: L-Ribulose 5-phosphate <=> D-Xylulose 5-phosphate (R05850, EC 5.1.3.4). Catalysed by L-ribulose-5-phosphate 4-epimerase: ISX51_21835, ISX51_21915.

[Reaction sequence 4]
Step 1: Sulfate <=> Adenylyl sulfate. ATP + Sulfate <=> Diphosphate + Adenylyl sulfate (R00529, EC 2.7.7.4). Catalysed by sulfate adenylyltransferase subunit 1: cysN (ISX51_02205); sulfate adenylyltransferase subunit 2: cysD (ISX51_02210).
Step 2: Adenylyl sulfate <=> 3'-Phosphoadenylyl sulfate. ATP + Adenylyl sulfate <=> ADP + 3'-Phosphoadenylyl sulfate (R00509, EC 2.7.1.25). Catalysed by adenylylsulfate kinase: cysC (ISX51_02195).
Step 3: 3'-Phosphoadenylyl sulfate <=> Sulfite. Thioredoxin + 3'-Phosphoadenylyl sulfate <=> Thioredoxin disulfide + Sulfite + Adenosine 3',5'-bisphosphate (R02021, EC 1.8.4.8). Catalysed by phosphoadenosine phosphosulfate reductase: ISX51_00010.
Step 4: Sulfite <=> Hydrogen sulfide. Hydrogen sulfide + 3 NADP+ + 3 H2O <=> Sulfite + 3 NADPH + 3 H+ (R00858, EC 1.8.1.2). Catalysed by sulfite reductase (NADPH) flavoprotein alpha-component: ISX51_00020; sulfite reductase (NADPH) hemoprotein beta-component: cysI (ISX51_00015).

[Reaction sequence 5]
Step 1: Nitrate => Nitrite. Nitrite + Acceptor + H2O <=> Nitrate + Reduced acceptor (R00798, EC 1.7.99.-). Catalysed by assimilatory nitrate reductase catalytic subunit: ISX51_20115; nitrate reductase (cytochrome): napA (ISX51_18215); nitrate reductase (cytochrome), electron transfer subunit: ISX51_18210. Alternatively: 2 Ferrocytochrome + Nitrate <=> 2 Ferricytochrome + Nitrite + H2O (R03071, EC 1.9.6.1). Catalysed by nitrate reductase (cytochrome): napA.
Step 2: Nitrite <=> Ammonia. Ammonia + 3 NAD+ + 2 H2O <=> Nitrite + 3 NADH + 3 H+ (R00787, EC 1.7.1.15). Catalysed by nitrite reductase (NADH) large subunit: nirB (ISX51_18430), nirB (ISX51_20120); nitrite reductase (NADH) small subunit: nirD (ISX51_18435), nirD (ISX51_20125). Alternatively: Ammonia + 2 H2O + 6 Ferricytochrome c <=> Nitrite + 6 Ferrocytochrome c + 6 H+ (R05712, EC 1.7.2.2). Catalysed by nitrite reductase (cytochrome c-552): nrfA (ISX51_07390).

[Reaction sequence 6]
Step 1: Acetyl-CoA <=> Acetyl phosphate. Acetyl-CoA + Orthophosphate <=> CoA + Acetyl phosphate (R00230, EC 2.3.1.8). Catalysed by phosphate acetyltransferase: pta (ISX51_16705); phosphate acetyltransferase: pta (ISX51_06365).
Step 2: Acetyl phosphate <=> Acetate. ATP + Acetate <=> ADP + Acetyl phosphate (R00315, EC 2.7.2.1). Catalysed by acetate kinase: ISX51_06370, ISX51_17225.

[Reaction sequence 7 (genes listed for only part of it)]
Step 1: CO2 + D-Ribulose 1,5-bisphosphate <=> 3-Phospho-D-glycerate. Reaction R00024. No gene is listed for this step.
Step 2: 3-Phospho-D-glycerate <=> 3-Phospho-D-glyceroyl phosphate. ATP + 3-Phospho-D-glycerate <=> ADP + 3-Phospho-D-glyceroyl phosphate (R01512, EC 2.7.2.3). Catalysed by phosphoglycerate kinase: ISX51_03625.
Step 3: 3-Phospho-D-glyceroyl phosphate <=> D-Glyceraldehyde 3-phosphate. D-Glyceraldehyde 3-phosphate + Orthophosphate + NAD+ <=> 3-Phospho-D-glyceroyl phosphate + NADH + H+ (R01061, EC 1.2.1.12). Catalysed by glyceraldehyde 3-phosphate dehydrogenase (phosphorylating): gap (ISX51_06025), ISX51_20820.
Step 4: D-Glyceraldehyde 3-phosphate <=> Glycerone phosphate (R01015, EC 5.3.1.1). Catalysed by triosephosphate isomerase (TIM): tpiA (ISX51_02790).
Step 5: D-Glyceraldehyde 3-phosphate + Glycerone phosphate <=> D-Fructose 1,6-bisphosphate. D-Fructose 1,6-bisphosphate <=> Glycerone phosphate + D-Glyceraldehyde 3-phosphate (R01068, EC 4.1.2.13). Catalysed by fructose-bisphosphate aldolase, class II: fbaA (ISX51_03630).
Step 6: D-Fructose 1,6-bisphosphate <=> D-Fructose 6-phosphate. D-Fructose 1,6-bisphosphate + H2O <=> D-Fructose 6-phosphate + Orthophosphate (R00762, EC 3.1.3.11). Catalysed by fructose-1,6-bisphosphatase II: glpX (ISX51_02765); fructose-1,6-bisphosphatase I: fbp (ISX51_02125).
Step 7: D-Fructose 6-phosphate + D-Glyceraldehyde 3-phosphate <=> D-Erythrose 4-phosphate + D-Xylulose 5-phosphate. Reaction R01067 (tkt), as in step 8 of reaction sequence 1.
Step 8: D-Erythrose 4-phosphate + Glycerone phosphate <=> Sedoheptulose 1,7-bisphosphate. Sedoheptulose 1,7-bisphosphate <=> Glycerone phosphate + D-Erythrose 4-phosphate (R01829, EC 4.1.2.13). Catalysed by fructose-bisphosphate aldolase, class II: fbaA.
Step 9: From the product of step 7: D-Erythrose 4-phosphate + D-Fructose 6-phosphate <=> Sedoheptulose 7-phosphate + D-Glyceraldehyde 3-phosphate. Reaction R08575 (tal), as in step 7 of reaction sequence 1.
Step 10: From the product of step 8: Sedoheptulose 1,7-bisphosphate <=> Sedoheptulose 7-phosphate. Reaction R01845. No gene is listed for this step.
Step 11: Sedoheptulose 7-phosphate + D-Glyceraldehyde 3-phosphate <=> D-Ribose 5-phosphate + D-Xylulose 5-phosphate. Reaction R01641 (tkt), as in step 6 of reaction sequence 1.
Step 12: D-Ribose 5-phosphate <=> D-Ribulose 5-phosphate. Reaction R01056 (rpiA), as in step 5 of reaction sequence 1.
Step 13: From the product of step 11: D-Xylulose 5-phosphate <=> D-Ribulose 5-phosphate. Reaction R01529 (rpe), as in step 4 of reaction sequence 1.
Step 14: D-Ribulose 5-phosphate <=> D-Ribulose 1,5-bisphosphate. ATP + D-Ribulose 5-phosphate <=> ADP + D-Ribulose 1,5-bisphosphate (R01523, EC 2.7.1.19). Catalysed by phosphoribulokinase: ISX51_02525.

[Reaction sequence 8 (genes listed for only part of it)]
Step 1: Acetyl-CoA <=> Pyruvate. Reaction R01196 or R10866. No gene is listed for this step.
Step 2: Pyruvate <=> Phosphoenolpyruvate. ATP + Pyruvate + H2O <=> AMP + Phosphoenolpyruvate + Orthophosphate (R00199, EC 2.7.9.2). Catalysed by pyruvate, water dikinase: ISX51_15675, ppsA (ISX51_21220).
Step 3: Phosphoenolpyruvate <=> Oxaloacetate. Orthophosphate + Oxaloacetate <=> H2O + Phosphoenolpyruvate + CO2 (R00345, EC 4.1.1.31). Catalysed by phosphoenolpyruvate carboxylase: ppc (ISX51_02685).
Step 4: Oxaloacetate <=> (S)-Malate. Reaction R00342 (mdh), as in step 8 of reaction sequence 2.
Step 5: (S)-Malate <=> Fumarate. Reaction R01082 (ISX51_13415, ISX51_02915), as in step 7 of reaction sequence 2.
Step 6: Fumarate <=> Succinate. Reaction R02164 (sdhA, ISX51_05680, sdhC, sdhD, frdA, ISX51_00290, frdC, frdD), as in step 6 of reaction sequence 2.
Step 7: Succinate <=> Succinyl-CoA. ATP + Succinate + CoA <=> ADP + Orthophosphate + Succinyl-CoA (R00405, EC 6.2.1.5). Catalysed by succinyl-CoA synthetase alpha subunit: sucD (ISX51_05700); succinyl-CoA synthetase beta subunit: sucC (ISX51_05695).
Step 8: Succinyl-CoA <=> 2-Oxoglutarate. Reaction R01197. No gene is listed for this step.
Step 9: 2-Oxoglutarate <=> Isocitrate. Isocitrate + NADP+ <=> 2-Oxoglutarate + CO2 + NADPH + H+ (R00267, EC 1.1.1.42). Catalysed by isocitrate dehydrogenase: ISX51_06725.
Step 10: Isocitrate <=> cis-Aconitate. Isocitrate <=> cis-Aconitate + H2O (R01900, EC 4.2.1.3). Catalysed by aconitate hydratase 2 / 2-methylisocitrate dehydratase: acnB.
Step 11: cis-Aconitate <=> Citrate. Citrate <=> cis-Aconitate + H2O (R01325, EC 4.2.1.3). Catalysed by aconitate hydratase 2 / 2-methylisocitrate dehydratase: acnB.
Step 12: Citrate <=> (3S)-Citryl-CoA. Reaction R01322. No gene is listed for this step.
Step 13: (3S)-Citryl-CoA <=> Oxaloacetate + Acetyl-CoA. Reaction R00354. No gene is listed for this step.

[Reaction sequence 9 (genes listed for only part of it)]
Step 1: Glycine <=> L-Serine. 5,10-Methylenetetrahydrofolate + Glycine + H2O <=> Tetrahydrofolate + L-Serine (R00945, EC 2.1.2.1). Catalysed by glycine hydroxymethyltransferase: ISX51_05045, ISX51_19320.
Step 2: L-Serine <=> Hydroxypyruvate. L-Serine + Glyoxylate <=> Hydroxypyruvate + Glycine (R00588, EC 2.6.1.45). Catalysed by alanine-glyoxylate transaminase / serine-glyoxylate transaminase / serine-pyruvate transaminase: ISX51_08650.
Step 3: Hydroxypyruvate <=> D-Glycerate. D-Glycerate + NAD+ <=> Hydroxypyruvate + NADH + H+ (R01388, EC 1.1.1.29). Catalysed by glycerate dehydrogenase: ISX51_08825.
Step 4: D-Glycerate <=> 2-Phospho-D-glycerate. D-Glycerate + ATP <=> 2-Phospho-D-glycerate + ADP (R08572, EC 2.7.1.165). Catalysed by glycerate 2-kinase: ISX51_18300, ISX51_21810; glycerate 2-kinase: ISX51_15870.
Step 5: 2-Phospho-D-glycerate <=> Phosphoenolpyruvate. 2-Phospho-D-glycerate <=> Phosphoenolpyruvate + H2O (R00658, EC 4.2.1.11). Catalysed by enolase 1/2/3: eno (ISX51_03815).
Step 6: Phosphoenolpyruvate <=> Oxaloacetate. Reaction R00345 (ppc), as in step 3 of reaction sequence 8.
Step 7: Oxaloacetate <=> (S)-Malate. Reaction R00342 (mdh), as in step 8 of reaction sequence 2.
Step 8: (S)-Malate <=> L-Malyl-CoA. Reaction R01256. No gene is listed for this step.
Step 9: L-Malyl-CoA <=> Glyoxylate. Reaction R00473. No gene is listed for this step.
Step 10: Glyoxylate <=> Glycine. Reaction R00588 (ISX51_08650), as in step 2 of reaction sequence 9.

[Reaction sequence 10 (genes listed for only part of it)]
Step 1: D-Gluconic acid <=> 2-Dehydro-3-deoxy-D-gluconate. Reaction R01538. No gene is listed for this step.
Step 2: 2-Dehydro-3-deoxy-D-gluconate <=> 2-Dehydro-3-deoxy-6-phospho-D-gluconate. ATP + 2-Dehydro-3-deoxy-D-gluconate <=> ADP + 2-Dehydro-3-deoxy-6-phospho-D-gluconate (R01541, EC 2.7.1.45). Catalysed by 2-dehydro-3-deoxygluconokinase: ISX51_07840, ISX51_22415, ISX51_22670.
Step 3: 2-Dehydro-3-deoxy-6-phospho-D-gluconate <=> D-Glyceraldehyde 3-phosphate + Pyruvate (R05605, EC 4.1.2.14). Catalysed by 2-dehydro-3-deoxyphosphogluconate aldolase / (4S)-4-hydroxy-2-oxoglutarate aldolase: ISX51_07835, ISX51_22420, ISX51_22665.
Step 4: D-Glyceraldehyde 3-phosphate <=> 3-Phospho-D-glyceroyl phosphate. Reaction R01061 (gap, ISX51_20820), as in step 3 of reaction sequence 7.
Step 5: 3-Phospho-D-glyceroyl phosphate <=> 3-Phospho-D-glycerate. Reaction R01512 (ISX51_03625), as in step 2 of reaction sequence 7.

[Reaction sequence 11 (genes listed for only part of it)]
Step 1: L-Aspartate <=> 4-Phospho-L-aspartate. ATP + L-Aspartate <=> ADP + 4-Phospho-L-aspartate (R00480, EC 2.7.2.4). Catalysed by aspartate kinase: ISX51_03900, lysC (ISX51_08645); bifunctional aspartokinase / homoserine dehydrogenase 1: thrA (ISX51_09460); bifunctional aspartokinase / homoserine dehydrogenase 2: ISX51_02700.
Step 2: 4-Phospho-L-aspartate <=> L-Aspartate 4-semialdehyde. L-Aspartate 4-semialdehyde + Orthophosphate + NADP+ <=> 4-Phospho-L-aspartate + NADPH + H+ (R02291, EC 1.2.1.11). Catalysed by aspartate-semialdehyde dehydrogenase: ISX51_05895, asd (ISX51_06125).
Step 3: L-Aspartate 4-semialdehyde <=> L-2,4-Diaminobutanoate. L-Glutamate + L-Aspartate 4-semialdehyde <=> 2-Oxoglutarate + L-2,4-Diaminobutanoate (R06977, EC 2.6.1.76). Catalysed by diaminobutyrate-2-oxoglutarate transaminase: ISX51_07300.
Step 4: L-2,4-Diaminobutanoate <=> N(gamma)-Acetyldiaminobutyrate. Reaction R06978. No gene is listed for this step.
Step 5: N(gamma)-Acetyldiaminobutyrate <=> Ectoine. Reaction R06979. No gene is listed for this step.

[Further reactions]
- Acetyl-CoA <=> Malonyl-CoA. ATP + Acetyl-CoA + HCO3- <=> ADP + Orthophosphate + Malonyl-CoA (R00742, EC 6.4.1.2). Catalysed by acetyl-CoA carboxylase, biotin carboxylase subunit: accC (ISX51_02955); acetyl-CoA carboxylase carboxyl transferase subunit alpha: accA (ISX51_05230); acetyl-CoA carboxylase carboxyl transferase subunit beta: accD (ISX51_05910); acetyl-CoA carboxylase biotin carboxyl carrier protein: accB (ISX51_02950).
- 3-Hydroxypropionyl-CoA <=> Propenoyl-CoA. 3-Hydroxypropionyl-CoA <=> Propenoyl-CoA + H2O (R03045, EC 4.2.1.17). Catalysed by 3-hydroxyacyl-CoA dehydrogenase / enoyl-CoA hydratase / 3-hydroxybutyryl-CoA epimerase: fadJ (ISX51_11375); 3-hydroxyacyl-CoA dehydrogenase / enoyl-CoA hydratase / 3-hydroxybutyryl-CoA epimerase / enoyl-CoA isomerase: fadB (ISX51_01320).
- Propenoyl-CoA <=> Propanoyl-CoA. Propanoyl-CoA + NADP+ <=> Propenoyl-CoA + NADPH + H+ (R00919, EC 1.3.1.-). Catalysed by acrylyl-CoA reductase (NADPH): ISX51_01330.
- Crotonoyl-CoA <=> (S)-3-Hydroxybutanoyl-CoA. (S)-3-Hydroxybutanoyl-CoA <=> Crotonoyl-CoA + H2O (R03026, EC 4.2.1.17). Catalysed by 3-hydroxyacyl-CoA dehydrogenase / enoyl-CoA hydratase / 3-hydroxybutyryl-CoA epimerase: fadJ; 3-hydroxyacyl-CoA dehydrogenase / enoyl-CoA hydratase / 3-hydroxybutyryl-CoA epimerase / enoyl-CoA isomerase: fadB.
- (S)-3-Hydroxybutanoyl-CoA <=> Acetoacetyl-CoA. (S)-3-Hydroxybutanoyl-CoA + NAD+ <=> Acetoacetyl-CoA + NADH + H+ (R01975, EC 1.1.1.35). Catalysed by 3-hydroxyacyl-CoA dehydrogenase / enoyl-CoA hydratase / 3-hydroxybutyryl-CoA epimerase: fadJ; 3-hydroxyacyl-CoA dehydrogenase / enoyl-CoA hydratase / 3-hydroxybutyryl-CoA epimerase / enoyl-CoA isomerase: fadB.
- Acetoacetyl-CoA <=> Acetyl-CoA. 2 Acetyl-CoA <=> CoA + Acetoacetyl-CoA (R00238, EC 2.3.1.16, 2.3.1.9). Catalysed by acetyl-CoA C-acetyltransferase: ISX51_18185; acetyl-CoA acyltransferase: fadA (ISX51_01325), fadI (ISX51_11370).
- Acetaldehyde <=> Acetyl-CoA. Acetaldehyde + CoA + NAD+ <=> Acetyl-CoA + NADH + H+ (R00228, EC 1.2.1.10). Catalysed by acetaldehyde dehydrogenase / alcohol dehydrogenase: adhE (ISX51_06140).
- Acetoacetyl-CoA <=> (R)-3-Hydroxybutanoyl-CoA. (R)-3-Hydroxybutanoyl-CoA + NADP+ <=> Acetoacetyl-CoA + NADPH + H+ (R01977, EC 1.1.1.36). Catalysed by acetoacetyl-CoA reductase: ISX51_18180.
- Oxaloacetate + Acetyl-CoA <=> Citrate. Citrate + CoA <=> Acetyl-CoA + H2O + Oxaloacetate (R00351, EC 2.3.3.1, 2.3.3.5). Catalysed by citrate synthase: ISX51_05660; 2-methylcitrate synthase: prpC.
- Isocitrate <=> Oxalosuccinate. Isocitrate + NADP+ <=> Oxalosuccinate + NADPH + H+ (R01899, EC 1.1.1.42). Catalysed by isocitrate dehydrogenase: ISX51_06725.
- Oxalosuccinate <=> 2-Oxoglutarate. Oxalosuccinate <=> 2-Oxoglutarate + CO2 (R00268, EC 1.1.1.42). Catalysed by isocitrate dehydrogenase: ISX51_06725.
- 2-Oxoglutarate <=> L-Glutamate. L-Glutamate + NADP+ + H2O <=> 2-Oxoglutarate + Ammonia + NADPH + H+ (R00248, EC 1.4.1.13). Catalysed by glutamate synthase (NADPH) large chain: gltB (ISX51_09405), gltB (ISX51_09415); glutamate synthase (NADPH) small chain: ISX51_09400, ISX51_09410.
- 5-Oxopentanoate <=> Glutarate. 5-Oxopentanoate + NAD+ + H2O <=> Glutarate + NADH + H+ (R02401, EC 1.2.1.20). Catalysed by succinate-semialdehyde dehydrogenase / glutarate-semialdehyde dehydrogenase: ISX51_16695.
- (S)-2-Hydroxyglutarate <=> 2-Oxoglutarate. (S)-2-Hydroxyglutarate + Quinone <=> 2-Oxoglutarate + Hydroquinone (R12217, EC 1.1.5.13). Catalysed by (S)-2-hydroxyglutarate dehydrogenase: lhgO (ISX51_22635).
- L-Lysine <=> D-Lysine (R00460, EC 5.1.1.10). Catalysed by amino-acid racemase: ISX51_22070.
- (R)-2-Hydroxyglutarate <=> 2-Oxoglutarate (R13036, EC 1.1.-.-). Catalysed by (R)-2-hydroxyglutarate dehydrogenase: ISX51_07700.
- 5-Carboxy-2-pentenoyl-CoA <=> (3S)-3-Hydroxyadipyl-CoA. 5-Carboxy-2-pentenoyl-CoA + H2O <=> (3S)-3-Hydroxyadipyl-CoA (R06942, EC 4.2.1.17). Catalysed by 3-hydroxyacyl-CoA dehydrogenase / enoyl-CoA hydratase / 3-hydroxybutyryl-CoA epimerase: fadJ; 3-hydroxyacyl-CoA dehydrogenase / enoyl-CoA hydratase / 3-hydroxybutyryl-CoA epimerase / enoyl-CoA isomerase: fadB.
- (3S)-3-Hydroxyadipyl-CoA <=> 3-Oxoadipyl-CoA. (3S)-3-Hydroxyadipyl-CoA + NAD+ <=> 3-Oxoadipyl-CoA + NADH + H+ (R06941, EC 1.1.1.35). Catalysed by 3-hydroxyacyl-CoA dehydrogenase / enoyl-CoA hydratase / 3-hydroxybutyryl-CoA epimerase: fadJ; 3-hydroxyacyl-CoA dehydrogenase / enoyl-CoA hydratase / 3-hydroxybutyryl-CoA epimerase / enoyl-CoA isomerase: fadB.
- 3-Oxoadipyl-CoA <=> Succinyl-CoA. Succinyl-CoA + Acetyl-CoA <=> CoA + 3-Oxoadipyl-CoA (R00829, EC 2.3.1.16). Catalysed by acetyl-CoA acyltransferase: fadA, fadI.
- Acetate <=> Acetyl-CoA. ATP + Acetate + CoA <=> AMP + Diphosphate + Acetyl-CoA (R00235, EC 6.2.1.1). Catalysed by acetyl-CoA synthetase: acs (ISX51_02940).
- Formate + Tetrahydrofolate <=> 10-Formyltetrahydrofolate. Tetrahydrofolate + Formate + ATP <=> ADP + Orthophosphate + 10-Formyltetrahydrofolate (R00943, EC 6.3.4.3). Catalysed by formate--tetrahydrofolate ligase: ISX51_19275.
- 10-Formyltetrahydrofolate <=> 5,10-Methenyltetrahydrofolate. 5,10-Methenyltetrahydrofolate + H2O <=> 10-Formyltetrahydrofolate + H+ (R01655, EC 3.5.4.9). Catalysed by methylenetetrahydrofolate dehydrogenase (NADP+) / methenyltetrahydrofolate cyclohydrolase: folD (ISX51_05840).
- 5,10-Methenyltetrahydrofolate <=> 5,10-Methylenetetrahydrofolate. 5,10-Methylenetetrahydrofolate + NADP+ <=> 5,10-Methenyltetrahydrofolate + NADPH (R01220, EC 1.5.1.5). Catalysed by methylenetetrahydrofolate dehydrogenase (NADP+) / methenyltetrahydrofolate cyclohydrolase: folD.
- 5,10-Methylenetetrahydrofolate <=> 5-Methyltetrahydrofolate. 5-Methyltetrahydrofolate + NAD+ <=> 5,10-Methylenetetrahydrofolate + NADH + H+ (R07168, EC 1.5.1.54). Catalysed by methylenetetrahydrofolate reductase (NADH): metF (ISX51_02695).
- Maleic acid <=> Fumarate (R01087, EC 5.2.1.1). Catalysed by maleate isomerase: ISX51_22570.
- (2R)-3-Sulfolactate <=> 3-Sulfopyruvate. (2R)-3-Sulfolactate + NAD+ <=> 3-Sulfopyruvate + NADH + H+ (R07136, EC 1.1.1.37). Catalysed by malate dehydrogenase: mdh.
- 5-Carboxymethyl-2-hydroxymuconate <=> 5-Carboxy-2-oxohept-3-enedioate (R04379, EC 5.3.3.10). Catalysed by 5-carboxymethyl-2-hydroxymuconate isomerase: ISX51_02785, ISX51_14820.
- D-Fructose 6-phosphate <=> D-Fructose 1,6-bisphosphate. ATP + D-Fructose 6-phosphate <=> ADP + D-Fructose 1,6-bisphosphate (R00756, EC 2.7.1.11). Catalysed by 6-phosphofructokinase 1: pfkA (ISX51_02795).
- Oxaloacetate <=> Phosphoenolpyruvate. ATP + Oxaloacetate <=> ADP + Phosphoenolpyruvate + CO2 (R00341, EC 4.1.1.49). Catalysed by phosphoenolpyruvate carboxykinase (ATP): pckA (ISX51_00930).
- (S)-Malate <=> Pyruvate + CO2. (S)-Malate + NADP+ <=> Pyruvate + CO2 + NADPH + H+ (R00216, EC 1.1.1.40). Catalysed by malate dehydrogenase (oxaloacetate-decarboxylating)(NADP+): ISX51_02715.
- Thiosulfate <=> Tetrathionate. 2 Thiosulfate + 2 Ferricytochrome c <=> Tetrathionate + 2 Ferrocytochrome c (R00029, EC 1.8.2.2). Catalysed by thiosulfate dehydrogenase: ISX51_21720.
- Acetaldehyde <=> Acetate. Acetaldehyde + NADP+ + H2O <=> Acetate + NADPH + H+ (R00711, EC 1.2.1.-). Catalysed by aldehyde dehydrogenase: ISX51_16115.
- Glycolate <=> Glyoxylate. Glycolate + NAD+ <=> Glyoxylate + NADH + H+ (R00717, EC 1.1.1.29). Catalysed by glycerate dehydrogenase: ISX51_08825.

The pathway described above: Microbial metabolism in diverse environments - Vibrio lentus
KEGG pathway vle01120
Class: Pathway map
